SRR9222086.asm1 (Gibbons-Lab/2021_microbiome_course_data): Transport, extracellular
Organism: an organism or community that the file does not name
44 reactions and 28 genes.
The model file names no subsystems; reactions are grouped by the subsystem or pathway that their identifiers have in BiGG, VMH, KEGG or MetaCyc, so a group may be only a fragment of its pathway.

- L Arabinitol [extracellular space] ⇌ L Arabinitol [cytosol]. L arabinitol transport via passive diffusion, no gene assigned. MetaNetX MNXR95190.
- Acetaldehyde [extracellular space] ⇌ Acetaldehyde [cytosol]. Acetaldehyde reversible transport, spontaneous (no gene). MetaNetX MNXR95212.
- N-Acetyl-D-mannosamine [extracellular space] + Phosphoenolpyruvate [cytosol] → N-Acetyl-D-mannosamine 6-phosphate [cytosol] + Pyruvate [cytosol]. N-acetyl-D-mannosamine transport via PTS, encoded by k141_235_62. MetaNetX MNXR95275.
- 2-Oxoglutarate [extracellular space] + H+ [extracellular space] → 2-Oxoglutarate [cytosol] + H+ [cytosol]. 2 oxoglutarate reversible transport via symport, encoded by k141_19_2. Rhea 29011, 29012; MetaNetX MNXR95661.
- L-Alanine [extracellular space] + H+ [extracellular space] → L-Alanine [cytosol] + H+ [cytosol]. L alanine reversible transport via proton symport, encoded by k141_198_113 or k141_237_51. Rhea 29443, 29444; MetaNetX MNXR95704.
- L-Alanine [extracellular space] + Sodium [extracellular space] → L-Alanine [cytosol] + Sodium [cytosol]. Alanine-Sodium symporter, encoded by k141_157_16 or k141_198_113 or k141_229_37 or k141_236_3 or k141_237_51. Rhea 29283, 29284; MetaNetX MNXR95692.
- L-Arginine [extracellular space] ⇌ L-Arginine [cytosol]. ARGtiDF, encoded by k141_229_37 or k141_236_3. Rhea 32143, 32144; MetaNetX MNXR95951.
- L-Asparagine [extracellular space] + Sodium [extracellular space] → L-Asparagine [cytosol] + Sodium [cytosol]. L-asparagine transport in via sodium symport, encoded by k141_157_16. MetaNetX MNXR96057.
- CO2 [extracellular space] ⇌ CO2 [cytosol]. CO2 transporter via diffusion, spontaneous (no gene). MetaNetX MNXR96810.
- ATP [cytosol] + Deoxyribose [extracellular space] + H2O [cytosol] → ADP [cytosol] + Deoxyribose [cytosol] + H+ [cytosol] + Phosphate [cytosol]. Deoxyribose transport via ABC system, encoded by k141_78_10. MetaNetX MNXR97782.
- Fe2+ [extracellular space] → Fe2+ [cytosol]. Iron  II  transport, encoded by k141_168_34 or k141_68_4. Rhea 28486, 28487; MetaNetX MNXR99505.
- Formate [cytosol] → Formate [extracellular space]. Formate transport via diffusion, encoded by k141_117_15. Rhea 29679, 29680; MetaNetX MNXR99620.
- D-Fructose [extracellular space] + Phosphoenolpyruvate [cytosol] → D-Fructose 6-phosphate [cytosol] + Pyruvate [cytosol]. Fructose transport via PEP:Pyr PTS (f6p generating), encoded by k141_40_150. MetaNetX MNXR99662.
- Fumarate [extracellular space] + 2 H+ [extracellular space] → Fumarate [cytosol] + 2 H+ [cytosol]. Fumarate transport via proton symport (2 H), encoded by k141_89_3. Rhea 29331, 29332; MetaNetX MNXR99711.
- Glycolaldehyde [extracellular space] ⇌ Glycolaldehyde [cytosol]. Glycoaldehydye reversible transport, no gene assigned. MetaNetX MNXR100061.
- D-Glucose [extracellular space] + H+ [extracellular space] → D-Glucose [cytosol] + H+ [cytosol]. D-glucose transport in via proton symport, encoded by k141_4_41. MetaNetX MNXR100238.
- Glycine [extracellular space] + H+ [extracellular space] → Glycine [cytosol] + H+ [cytosol]. Glycine reversible transport via proton symport, encoded by k141_198_113. Rhea 28899, 28900; MetaNetX MNXR100368.
- Glycine [extracellular space] + Sodium [extracellular space] → Glycine [cytosol] + Sodium [cytosol]. Glycine transport via sodium symport, encoded by k141_157_16 or k141_237_51. MetaNetX MNXR100351.
- Guanine [extracellular space] ⇌ Guanine [cytosol]. Guanine transport, encoded by k141_7_38. MetaNetX MNXR100465.
- Guanine [extracellular space] + H+ [extracellular space] → Guanine [cytosol] + H+ [cytosol]. Guanine reversible transport via proton symport, encoded by k141_189_29. MetaNetX MNXR100466.
- H2O [extracellular space] ⇌ H2O [cytosol]. H2O transport via diffusion, encoded by k141_4_41 (can also be spontaneous). Rhea 29667, 29668; MetaNetX MNXR98641.
- H+ [extracellular space] + Hypoxanthine [extracellular space] → H+ [cytosol] + Hypoxanthine [cytosol]. Hypoxanthine reversible transport via proton symport, encoded by k141_189_29. MetaNetX MNXR100748.
- H+ [extracellular space] + Potassium [extracellular space] → H+ [cytosol] + Potassium [cytosol]. Potassium reversible transport  via proton symport, encoded by k141_141_15. Rhea 28490, 28491; MetaNetX MNXR100951.
- L-Lysine [extracellular space] ⇌ L-Lysine [cytosol]. LYStiDF, encoded by k141_229_37 or k141_236_3. MetaNetX MNXR101269.
- H+ [extracellular space] + L-Lactate [extracellular space] → H+ [cytosol] + L-Lactate [cytosol]. L lactate reversible transport via proton symport, encoded by k141_40_135. Rhea 29415, 29416; MetaNetX MNXR101277.
- 2 H+ [extracellular space] + L-Malate [extracellular space] → 2 H+ [cytosol] + L-Malate [cytosol]. Malate transport via proton symport (2 H), encoded by k141_89_3. Rhea 29339, 29340; MetaNetX MNXR101370.
- Sodium [extracellular space] → Sodium [cytosol]. Sodium transport (uniport), encoded by k141_4_41. Rhea 34963, 34964; MetaNetX MNXR101804.
- H+ [extracellular space] + Sodium [cytosol] → H+ [cytosol] + Sodium [extracellular space]. Sodium proton antiporter  HNA is 11, encoded by k141_105_3 or k141_16_7 or k141_83_12 or k141_83_13. Rhea 29419, 29420; MetaNetX MNXR101803.
- Ammonium [extracellular space] ⇌ Ammonium [cytosol]. Ammonia reversible transport, encoded by k141_124_10. Rhea 28747, 28748; MetaNetX MNXR101950.
- Nitric oxide [extracellular space] ⇌ Nitric oxide [cytosol]. NO transport (diffusion), no gene assigned. MetaNetX MNXR101998.
- Octadecenoate (n-C18:1) [extracellular space] ⇌ Octadecenoate (n-C18:1) [cytosol]. Octadecenoate  n C181  transport in via uniport, no gene assigned. Rhea 33655, 33656; MetaNetX MNXR99110.
- Phenylacetaldehyde [cytosol] ⇌ Phenylacetaldehyde [extracellular space]. Phenylacetaldehyde transport  extracellular, no gene assigned. MetaNetX MNXR102312.
- Protoheme [extracellular space] ⇌ Protoheme [cytosol]. Heme transport, no gene assigned. MetaNetX MNXR102625.
- H+ [extracellular space] + Phosphate [extracellular space] → H+ [cytosol] + Phosphate [cytosol]. Phosphate reversible transport via symport, encoded by k141_4_19. Rhea 29939, 29940; MetaNetX MNXR102872.
- H+ [extracellular space] + L-Proline [extracellular space] → H+ [cytosol] + L-Proline [cytosol]. L proline reversible transport via proton symport, encoded by k141_189_39 or k141_32_24 or k141_4_41. Rhea 28963, 28964; MetaNetX MNXR103211.
- Sodium [extracellular space] + L-Proline [extracellular space] → Sodium [cytosol] + L-Proline [cytosol]. Na+/Proline-L symporter, encoded by k141_4_41. Rhea 28967, 28968; MetaNetX MNXR103197.
- H+ [extracellular space] + Spermidine [cytosol] → H+ [cytosol] + Spermidine [extracellular space]. Spermidine transport in via proton antiport, no gene assigned. Rhea 28735, 28736; MetaNetX MNXR104497.
- H+ [extracellular space] + Succinate [extracellular space] → H+ [cytosol] + Succinate [cytosol]. Succinate transport via proton symport, encoded by k141_150_1 or k141_19_2 or k141_89_3. MetaNetX MNXR104622.
- Thymine [extracellular space] ⇌ Thymine [cytosol]. Thymine reversible transport via facilated diffusion, encoded by k141_7_38. MetaNetX MNXR104853.
- Uracil [extracellular space] ⇌ Uracil [cytosol]. Uracil transport via facilated diffusion, encoded by k141_40_154 or k141_7_38. Rhea 27318, 27319; MetaNetX MNXR105147.
- Urea [extracellular space] ⇌ Urea [cytosol]. Urea transport via facilitate diffusion, encoded by k141_4_41. Rhea 32799, 32800; MetaNetX MNXR105156.
- D-Xylose [extracellular space] ⇌ D-Xylose [cytosol]. D xylose reversible transport, no gene assigned. MetaNetX MNXR105270.
- Ornithine [extracellular space] ⇌ Ornithine [cytosol]. Ornithine transport via diffusion, encoded by k141_229_37 or k141_236_3. MetaNetX MNXR102223.
- Ornithine [cytosol] + Putrescine [extracellular space] ⇌ Ornithine [extracellular space] + Putrescine [cytosol]. Putrescine/ornithine antiporter, no gene assigned. Rhea 28827, 28828; MetaNetX MNXR103336.